# De Novo Triacylglycerol Biosynthesis TG(20:0/21:0/i-14:0) (SMP0101927, PW102967)

Organism: Mus musculus
Category: Metabolic
Propagated by homology from PW034765

## Reactions and transport
1. NADH + Dihydroxyacetone phosphate + Hydrogen Ion => NAD + Glycerol 3-phosphate; enzyme: Glycerol-3-phosphate dehydrogenase [NAD(+)], cytoplasmic (Gpd1)
2. Eicosanoyl-CoA + Glycerol 3-phosphate => Coenzyme A + LPA(20:0/0:0); enzyme: Glycerol-3-phosphate acyltransferase 1, mitochondrial (Gpam)
3. Transport: LPA(20:0/0:0) [Mitochondrial Outer Membrane] => LPA(20:0/0:0) [Endoplasmic Reticulum Membrane]
4. LPA(20:0/0:0) + Heneicosanoyl-CoA => Coenzyme A + PA(20:0/21:0); enzyme: 1-acyl-sn-glycerol-3-phosphate acyltransferase beta (Agpat2)
5. Water + PA(20:0/21:0) => DG(20:0/21:0/0:0) + Phosphate; enzyme: Phosphatidate phosphatase LPIN1 (Lpin1)
6. Isotetradecanoyl-CoA + DG(20:0/21:0/0:0) => Coenzyme A + TG(20:0/21:0/i-14:0); enzyme: Diacylglycerol O-acyltransferase 1 (Dgat1)

## Linked pathways
Glycolysis via Dihydroxyacetone phosphate

## Proteins
Diacylglycerol O-acyltransferase 1 (Dgat1, Q9Z2A7); Glycerol-3-phosphate acyltransferase 1, mitochondrial (Gpam, Q61586); Phosphatidate phosphatase LPIN1 (Lpin1, Q91ZP3); 1-acyl-sn-glycerol-3-phosphate acyltransferase beta (Agpat2, Q8K3K7); Glycerol-3-phosphate dehydrogenase [NAD(+)], cytoplasmic (Gpd1, P13707)

## Metabolites
Coenzyme A; DG(20:0/21:0/0:0); Dihydroxyacetone phosphate; Eicosanoyl-CoA; Glycerol 3-phosphate; Heneicosanoyl-CoA; Hydrogen Ion; Isotetradecanoyl-CoA; LPA(20:0/0:0); NAD; NADH; PA(20:0/21:0); Phosphate; TG(20:0/21:0/i-14:0); Water

## Description
A triglyceride (TG, triacylglycerol, TAG, or triacylglyceride) is an ester derived from glycerol and three fatty acids. Triglycerides are the main constituents of body fat in humans and other animals, as well as vegetable fat. They are also present in the blood to enable the bidirectional transference of adipose fat and blood glucose from the liver, and are a major component of human skin oils (Wikipedia). De novo biosynthesis of triglycerides is also known as the phosphatidic acid pathway, and it is mainly associated with the liver and adipose tissue. All membrane-localized enzymes are coloured dark green in the image. First, dihydroxyacetone phosphate (or glycerone phosphate) from glycolysis is used by the cytosolic enzyme glycerol-3-phosphate dehydrogenase [NAD(+)] to synthesize sn-glycerol 3-phosphate. Second, the mitochondrial outer membrane enzyme glycerol-3-phosphate acyltransferase esterifies an acyl-group to the sn-1 position of sn-glycerol 3-phosphate to form 1-acyl-sn-glycerol 3-phosphate (lysophosphatidic acid or LPA). The next three steps are localized to the endoplasmic reticulum membrane. The enzyme 1-acyl-sn-glycerol-3-phosphate acyltransferase converts LPA into phosphatidic acid (1,2-diacyl-sn-glycerol 3-phosphate) by esterifying an acyl-group to the sn-2 position of the glycerol backbone. Next, magnesium-dependent phosphatidate phosphatase catalyzes the conversion of phosphatidic acid into diacylglycerol. Last, the enzyme diacylglycerol O-acyltransferase synthesizes triacylglycerol from diacylglycerol and a fatty acyl-CoA.

## References
PMID 8944226